One subsystem of SRR9220085.asm1 (Gibbons-Lab/2021_microbiome_course_data), a genome-scale metabolic model of an organism or community that the file does not name: 95 reactions and 43 genes.
The model file names no subsystems; reactions are grouped by the subsystem or pathway that their identifiers have in BiGG, VMH, KEGG or MetaCyc, so a group may be only a fragment of its pathway.

1. 3'-nucleotidase (UMP) (periplasm), EC 3.1.3.6
   3 UMP + H2O → Phosphate + Uridine  (periplasm)
   Genes: k141_16_17

2. 3'-nucleotidase (CMP) (periplasm), EC 3.1.3.6
   3 CMP + H2O → Cytidine + Phosphate  (periplasm)
   Genes: k141_16_17

3. 3'-nucleotidase (AMP) (periplasm), EC 3.1.3.6
   3 AMP + H2O → Adenosine + Phosphate  (periplasm)
   Genes: k141_16_17

4. 3'-nucleotidase (GMP) (periplasm), EC 3.1.3.6
   Guanosine 3 phosphate + H2O → Guanosine + Phosphate  (periplasm)
   Genes: k141_16_17

5. Adenylate kinase, EC 2.7.4.3
   AMP + ATP ⇌ 2 ADP  (cytosol)
   Genes: k141_23_101

6. Adentylate kinase (GTP), EC 2.7.4.10, 2.7.4.4
   AMP + GTP ⇌ ADP + GDP  (cytosol)
   Genes: k141_11_82 or k141_23_101

7. Adenylate cyclase, EC 4.6.1.1
   ATP → CAMP + Diphosphate  (cytosol)
   Genes: k141_23_71

8. 3',5'-cyclic-nucleotide phosphodiesterase, EC 3.1.4.17, 3.1.4.53
   CAMP + H2O → AMP + H+  (cytosol)
   Genes: k141_23_37

9. Adenosine kinase, EC 2.7.1.20, 2.7.1.74
   Adenosine + ATP → ADP + AMP + H+  (cytosol)
   Genes: k141_23_101

10. Ap4A synthetase, EC 2.7.7
   2 ATP + H+ → P1,P4-Bis(5'-adenosyl) tetraphosphate + Diphosphate  (cytosol)
   Genes: k141_23_63

11. Ap4A hydrolase, EC 3.6.1.41
   P1,P4-Bis(5'-adenosyl) tetraphosphate + H2O → 2 ADP + 2 H+  (cytosol)

12. ATP amine hydrolysis (spontaneous), EC 3.5.4.17, 3.5.4.18
   ATP + H2O + H+ → ITP + Ammonium  (cytosol)
   Genes: none (spontaneous)

13. Adentylate kinase (ITP)
   AMP + ITP ⇌ ADP + IDP  (cytosol)
   Genes: k141_23_101

14. Nucleoside triphosphate pyrophosphorylase (itp), EC 3.6.1.-, 3.6.1.8, 3.6.1.9
   H2O + ITP → H+ + IMP + Diphosphate  (cytosol)
   Genes: k141_11_391 or k141_23_223

15. Cytosine deaminase, EC 3.5.4.1
   Cytosine + H2O + H+ → Ammonium + Uracil  (cytosol)
   Genes: k141_11_119

16. Dihydrouracil dehydrogenase (NAD), EC 1.3.1.1
   5,6-dihydrouracil + NAD+ ⇌ H+ + NADH + Uracil  (cytosol)
   Genes: k141_23_415

17. Deoxyuridine phosphorylase, EC 2.4.2.1, 2.4.2.2, 2.4.2.3, 2.4.2.4
   Deoxyuridine + Phosphate ⇌ 2-Deoxy-D-ribose 1-phosphate + Uracil  (cytosol)

18. Purine-nucleoside phosphorylase (Deoxyguanosine), EC 2.4.2.1, 2.4.2.4
   Deoxyguanosine + Phosphate ⇌ 2-Deoxy-D-ribose 1-phosphate + Guanine  (cytosol)

19. Purine-nucleoside phosphorylase (Deoxyinosine), EC 2.4.2.1, 2.4.2.4
   Deoxyinosine + Phosphate ⇌ 2-Deoxy-D-ribose 1-phosphate + Hypoxanthine  (cytosol)

20. Thymidine phosphorylase, EC 2.4.2.2, 2.4.2.4
   Phosphate + Thymidine ⇌ 2-Deoxy-D-ribose 1-phosphate + Thymine  (cytosol)

21. Hypoxanthine phosphoribosyltransferase (Hypoxanthine), EC 2.4.2.8
   Hypoxanthine + 5-Phospho-alpha-D-ribose 1-diphosphate → IMP + Diphosphate  (cytosol)
   Genes: k141_23_30

22. Purine-nucleoside phosphorylase (Inosine), EC 2.4.2.1, 2.4.2.15
   Inosine + Phosphate ⇌ Hypoxanthine + Alpha-D-Ribose 1-phosphate  (cytosol)

23. Purine-nucleoside phosphorylase (Adenosine), EC 2.4.2.1
   Adenosine + Phosphate ⇌ Adenine + Alpha-D-Ribose 1-phosphate  (cytosol)
   Genes: k141_23_175

24. Adenine phosphoribosyltransferase, EC 2.4.2.7, 2.4.2.8
   Adenine + 5-Phospho-alpha-D-ribose 1-diphosphate → AMP + Diphosphate  (cytosol)
   Genes: k141_11_444 or k141_23_30

25. Purine-nucleoside phosphorylase (Xanthosine), EC 2.4.2.-, 2.4.2.1
   Phosphate + Xanthosine ⇌ Alpha-D-Ribose 1-phosphate + Xanthine  (cytosol)

26. Xanthine phosphoribosyltransferase, EC 2.4.2.22, 2.4.2.8
   5-Phospho-alpha-D-ribose 1-diphosphate + Xanthine → Diphosphate + Xanthosine 5'-phosphate  (cytosol)
   Genes: k141_11_256 or k141_23_30

27. Guanine deaminase, EC 3.5.4.3
   Guanine + H2O + H+ → Ammonium + Xanthine  (cytosol)
   Genes: k141_14_11

28. Guanine phosphoribosyltransferase, EC 2.4.2.22, 2.4.2.7, 2.4.2.8
   Guanine + 5-Phospho-alpha-D-ribose 1-diphosphate → GMP + Diphosphate  (cytosol)
   Genes: k141_11_444 or k141_23_30

29. Guanylate kinase (GMP:ATP), EC 2.7.4.8
   ATP + GMP ⇌ ADP + GDP  (cytosol)
   Genes: k141_11_82

30. Uracil phosphoribosyltransferase, EC 2.4.2.9
   5-Phospho-alpha-D-ribose 1-diphosphate + Uracil → Diphosphate + UMP  (cytosol)
   Genes: k141_23_334

31. 5'-nucleotidase (UMP), EC 3.1.3.5
   H2O + UMP → Phosphate + Uridine  (cytosol)
   Genes: k141_11_88

32. UMP kinase, EC 2.7.4.14, 2.7.4.22, 2.7.4.4
   ATP + UMP ⇌ ADP + UDP  (cytosol)
   Genes: k141_11_436 or k141_11_468 or (k141_11_436 and k141_11_468)

33. Cytidylate kinase (CMP), EC 2.7.4.14, 2.7.4.25
   ATP + CMP ⇌ ADP + CDP  (cytosol)
   Genes: k141_11_436

34. Nucleoside-diphosphate kinase (ATP:CDP), EC 2.7.4.6
   ATP + CDP ⇌ ADP + CTP  (cytosol)
   Genes: k141_23_101

35. Nucleoside-triphosphatase (CTP), EC 3.6.1.15, 3.6.1.5
   CTP + H2O → CDP + H+ + Phosphate  (cytosol)
   Genes: k141_23_222

36. Pyruvate kinase(4), EC 2.7.1.40
   CDP + H+ + Phosphoenolpyruvate → CTP + Pyruvate  (cytosol)
   Genes: k141_11_238

37. Nucleoside triphosphate pyrophosphorylase (ctp), EC 3.6.1.65, 3.6.1.8, 3.6.1.9
   CTP + H2O → CMP + H+ + Diphosphate  (cytosol)
   Genes: k141_11_391

38. Ribonucleoside triphosphate reductase  CTP, EC 1.17.4.2
   CTP + Reduced thioredoxin → DCTP + H2O + Oxidized thioredoxin  (cytosol)
   Genes: k141_20_250 or k141_21_60 or (k141_20_249 and k141_20_250)

39. DCTP deaminase, EC 3.5.4.13
   DCTP + H2O + H+ → DUTP + Ammonium  (cytosol)
   Genes: k141_14_14

40. DUTP diphosphatase, EC 3.6.1.-, 3.6.1.23, 3.6.1.9
   DUTP + H2O → DUMP + H+ + Diphosphate  (cytosol)
   Genes: k141_11_391 or k141_20_116 or k141_20_36 or k141_23_223

41. 5'-nucleotidase (dUMP), EC 3.1.3.5, 3.1.3.89
   DUMP + H2O → Deoxyuridine + Phosphate  (cytosol)
   Genes: k141_11_88

42. Thymidylate synthase, EC 2.1.1.45
   DUMP + 5,10-Methylenetetrahydrofolate → 7,8-Dihydrofolate + DTMP  (cytosol)
   Genes: k141_23_51

43. DTMP kinase, EC 2.7.4.12, 2.7.4.13, 2.7.4.9
   ATP + DTMP ⇌ ADP + DTDP  (cytosol)
   Genes: k141_23_291

44. Nucleoside-diphosphate kinase (ATP:dTDP), EC 2.7.4.6
   ATP + DTDP ⇌ ADP + DTTP  (cytosol)
   Genes: k141_23_101

45. Nucleoside triphosphate pyrophosphorylase (dttp), EC 3.6.1.19, 3.6.1.9
   DTTP + H2O → DTMP + H+ + Diphosphate  (cytosol)
   Genes: k141_11_391 or k141_20_116

46. 5'-nucleotidase (dTMP), EC 3.1.3.35, 3.1.3.5, 3.1.3.89
   DTMP + H2O → Phosphate + Thymidine  (cytosol)
   Genes: k141_11_88

47. Thymidine kinase (ATP:thymidine), EC 2.7.1.145, 2.7.1.21
   ATP + Thymidine → ADP + DTMP + H+  (cytosol)
   Genes: k141_23_291

48. Uridylate kinase (dUMP), EC 2.7.4.13, 2.7.4.4, 2.7.4.9
   ATP + DUMP ⇌ ADP + DUDP  (cytosol)
   Genes: k141_11_436 or k141_11_468 or k141_23_291

49. Nucleoside-diphosphate kinase (ATP:dUDP), EC 2.7.4.6
   ATP + DUDP ⇌ ADP + DUTP  (cytosol)
   Genes: k141_23_101

50. Nucleoside-diphosphate kinase (ATP:dCDP), EC 2.7.4.6
   ATP + DCDP ⇌ ADP + DCTP  (cytosol)
   Genes: k141_23_101

51. Nucleoside triphosphate pyrophosphorylase (dctp), EC 3.6.1.12, 3.6.1.65, 3.6.1.9
   DCTP + H2O → DCMP + H+ + Diphosphate  (cytosol)
   Genes: k141_11_391 or k141_20_116

52. Cytidylate kinase (dCMP), EC 2.7.4.13, 2.7.4.14, 2.7.4.25
   ATP + DCMP ⇌ ADP + DCDP  (cytosol)
   Genes: k141_11_436

53. Ribonucleoside-triphosphate reductase (CTP) (flavodoxin)
   CTP + Flavodoxin (reduced) - obsolete → DCTP + Flavodoxin (oxidized) - obsolete + H2O  (cytosol)
   Genes: k141_20_250 or (k141_20_249 and k141_20_250)

54. Ribonucleoside-diphosphate reductase (CDP), EC 1.17.4.1
   CDP + Reduced thioredoxin → DCDP + H2O + Oxidized thioredoxin  (cytosol)
   Genes: k141_11_300 or k141_21_60 or (k141_11_300 and k141_11_302)

55. Ribonucleoside-diphosphate reductase (CDP) (glutaredoxin)
   CDP + Glutaredoxin (reduced) → DCDP + Glutaredoxin (oxidized) + H2O  (cytosol)
   Genes: k141_11_300 and k141_11_302

56. Diguanylate cyclase
   2 GTP → Cyclic diguanosine monophosphate + 2 Diphosphate  (cytosol)
   Genes: k141_11_135 or k141_11_141 or k141_22_44 or k141_23_173 or k141_23_37

57. GTP diphosphohydrolase, EC 3.6.1.5
   GTP + 2 H2O → GMP + 2 H+ + 2 Phosphate  (cytosol)
   Genes: k141_20_35

58. GTP amine hydrolysis (spontaneous)
   GTP + H2O + H+ → Ammonium + XTP  (cytosol)
   Genes: none (spontaneous)

59. Nucleoside triphosphate pyrophosphorylase (xtp), EC 3.6.1.-, 3.6.1.66
   H2O + XTP → H+ + Diphosphate + Xanthosine 5'-phosphate  (cytosol)
   Genes: k141_11_391 or k141_23_223

60. Guanylate cyclase, EC 4.6.1.1, 4.6.1.2
   GTP → 3',5'-Cyclic GMP + Diphosphate  (cytosol)
   Genes: k141_11_135 or k141_22_44 or k141_23_37

61. 3',5'-cyclic-nucleotide phosphodiesterase, EC 3.1.4.17, 3.1.4.35
   3',5'-Cyclic GMP + H2O → GMP + H+  (cytosol)
   Genes: k141_22_44 or k141_23_37

62. Inosine hydrolase, EC 3.2.2.1, 3.2.2.2, 3.2.2.8
   H2O + Inosine → Hypoxanthine + D-Ribose  (cytosol)
   Genes: k141_11_59 or k141_17_28

63. Linear diguanylate phosphodiesterase
   5-Phosphoguanylyl(3->5)guanosine + H2O → 2 GMP + H+  (cytosol)
   Genes: k141_22_44

64. Nucleoside-diphosphate kinase (ATP:GDP), EC 2.7.4.6
   ATP + GDP ⇌ ADP + GTP  (cytosol)
   Genes: k141_23_101

65. Nucleoside-diphosphate kinase (ATP:UDP), EC 2.7.4.6
   ATP + UDP ⇌ ADP + UTP  (cytosol)
   Genes: k141_23_101

66. Nucleoside triphosphate pyrophosphorylase (utp), EC 3.6.1.8, 3.6.1.9
   H2O + UTP → H+ + Diphosphate + UMP  (cytosol)
   Genes: k141_11_391 or k141_23_223

67. Ribonucleoside triphosphate reductase  UTP, EC 1.17.4.2
   Reduced thioredoxin + UTP → DUTP + H2O + Oxidized thioredoxin  (cytosol)
   Genes: k141_20_250 or k141_21_60 or (k141_20_249 and k141_20_250)

68. Ribonucleoside-triphosphate reductase (UTP) (flavodoxin)
   Flavodoxin (reduced) - obsolete + UTP → DUTP + Flavodoxin (oxidized) - obsolete + H2O  (cytosol)
   Genes: k141_20_250 or (k141_20_249 and k141_20_250)

69. Nicotinate-nucleotide adenylyltransferase, EC 2.7.7.1, 2.7.7.18
   ATP + H+ + Nicotinate D-ribonucleotide ⇌ Deamino-NAD+ + Diphosphate  (cytosol)
   Genes: k141_11_476

70. 5'-nucleotidase (UMP), EC 3.1.3.5
   H2O + UMP → Phosphate + Uridine  (periplasm)
   Genes: k141_16_17

71. Nucleoside-triphosphatase (GTP), EC 3.6.1.15, 3.6.1.5, 3.6.5.1, 3.6.5.2, 3.6.5.3, 3.6.5.4, 3.6.5.5, 3.6.5.6
   GTP + H2O → GDP + H+ + Phosphate  (cytosol)
   Genes: k141_11_75 or k141_20_144 or k141_23_91 or (k141_11_75 and k141_11_76)

72. Nucleoside triphosphate pyrophosphorylase (gtp), EC 3.6.1.-, 3.6.1.8, 3.6.1.9
   GTP + H2O → GMP + H+ + Diphosphate  (cytosol)
   Genes: k141_11_300 or k141_11_391 or k141_23_223

73. Nucleoside triphosphate pyrophosphorylase (atp), EC 3.6.1.8, 3.6.1.9
   ATP + H2O → AMP + H+ + Diphosphate  (cytosol)
   Genes: k141_11_391

74. Pyruvate kinase(2), EC 2.7.1.40
   H+ + Phosphoenolpyruvate + UDP → Pyruvate + UTP  (cytosol)
   Genes: k141_11_238

75. Pyruvate kinase(3), EC 2.7.1.40
   GDP + H+ + Phosphoenolpyruvate → GTP + Pyruvate  (cytosol)
   Genes: k141_11_238

76. Ribonucleoside-diphosphate reductase (ADP), EC 1.17.4.1
   ADP + Reduced thioredoxin → DADP + H2O + Oxidized thioredoxin  (cytosol)
   Genes: k141_11_300 or k141_21_60 or (k141_11_300 and k141_11_302)

77. Deoxyadenylate kinase, EC 2.7.4.11, 2.7.4.13, 2.7.4.3
   ATP + DAMP ⇌ ADP + DADP  (cytosol)
   Genes: k141_23_101

78. Nucleoside-diphosphate kinase (ATP:dADP), EC 2.7.4.6
   ATP + DADP ⇌ ADP + DATP  (cytosol)
   Genes: k141_23_101

79. DATP amine hydrolysis (spontaneous)
   DATP + H2O + H+ → DITP(4-) + Ammonium  (cytosol)
   Genes: none (spontaneous)

80. Nucleoside triphosphate pyrophosphorylase (ditp), EC 3.6.1.-, 3.6.1.66
   DITP(4-) + H2O → DIMP C10H12N4O7P + H+ + Diphosphate  (cytosol)
   Genes: k141_11_391 or k141_23_223

81. 5'-nucleotidase (dIMP)
   DIMP C10H12N4O7P + H2O → Deoxyinosine + Phosphate  (cytosol)

82. Nucleoside triphosphate pyrophosphorylase (datp), EC 3.6.1.19, 3.6.1.9
   DATP + H2O → DAMP + H+ + Diphosphate  (cytosol)
   Genes: k141_11_391

83. Ribonucleoside-diphosphate reductase (ADP) (glutaredoxin)
   ADP + Glutaredoxin (reduced) → DADP + Glutaredoxin (oxidized) + H2O  (cytosol)
   Genes: k141_11_300 and k141_11_302

84. Ribonucleoside-diphosphate reductase (GDP), EC 1.17.4.1
   GDP + Reduced thioredoxin → DGDP + H2O + Oxidized thioredoxin  (cytosol)
   Genes: k141_11_300 or k141_21_60 or (k141_11_300 and k141_11_302)

85. Deoxyguanylate kinase (dGMP:ATP), EC 2.7.4.12, 2.7.4.13, 2.7.4.8
   ATP + DGMP ⇌ ADP + DGDP  (cytosol)
   Genes: k141_11_82

86. Nucleoside-diphosphate kinase (ATP:dGDP), EC 2.7.4.6
   ATP + DGDP ⇌ ADP + DGTP  (cytosol)
   Genes: k141_23_101

87. Nucleoside triphosphate pyrophosphorylase (dgtp), EC 3.6.1.-, 3.6.1.19, 3.6.1.9
   DGTP + H2O → DGMP + H+ + Diphosphate  (cytosol)
   Genes: k141_11_391 or k141_23_223

88. Ribonucleoside-diphosphate reductase (GDP) (glutaredoxin)
   GDP + Glutaredoxin (reduced) → DGDP + Glutaredoxin (oxidized) + H2O  (cytosol)
   Genes: k141_11_300 and k141_11_302

89. Ribonucleoside-diphosphate reductase (UDP), EC 1.17.4.1
   Reduced thioredoxin + UDP → DUDP + H2O + Oxidized thioredoxin  (cytosol)
   Genes: k141_11_300 or k141_11_391 or k141_21_60 or (k141_11_300 and k141_11_302)

90. Ribonucleoside-diphosphate reductase (UDP) (glutaredoxin)
   Glutaredoxin (reduced) + UDP → DUDP + Glutaredoxin (oxidized) + H2O  (cytosol)
   Genes: k141_11_300 and k141_11_302

91. Ribonucleoside triphosphate reductase  ATP, EC 1.17.4.2
   ATP + Reduced thioredoxin → DATP + H2O + Oxidized thioredoxin  (cytosol)
   Genes: k141_20_250 or k141_21_60 or (k141_20_249 and k141_20_250)

92. Ribonucleoside-triphosphate reductase (ATP) (flavodoxin)
   ATP + Flavodoxin (reduced) - obsolete → DATP + Flavodoxin (oxidized) - obsolete + H2O  (cytosol)
   Genes: k141_20_250 or (k141_20_249 and k141_20_250)

93. Ribonucleoside triphosphate reductase  GTP, EC 1.17.4.2
   GTP + Reduced thioredoxin → DGTP + H2O + Oxidized thioredoxin  (cytosol)
   Genes: k141_20_250 or k141_21_60 or (k141_20_249 and k141_20_250)

94. Ribonucleoside-triphosphate reductase (GTP) (flavodoxin)
   Flavodoxin (reduced) - obsolete + GTP → DGTP + Flavodoxin (oxidized) - obsolete + H2O  (cytosol)
   Genes: k141_20_250 or (k141_20_249 and k141_20_250)

95. Xanthosine hydrolase, EC 3.2.2.1
   H2O + Xanthosine → D-Ribose + Xanthine  (cytosol)
   Genes: k141_11_59

Subsystem: Nucleotide Salvage Pathway